Pathway: Vancomycin resistance - Streptococcus suis TL13 (serotype 16)
KEGG pathway ssut01502
Organism: Streptococcus suis TL13 (serotype 16) (Prokaryotes > Bacteria > Bacilli > Streptococcus)
Projected from a reference pathway through KEGG orthologs, so not all of it need apply to this organism.
Class: Human Diseases > Drug resistance: antimicrobial

Genes
* ddlA (TL13_0646): D-alanine--D-alanine ligase [K01921; EC 6.3.2.4]
* alr (TL13_1602): Alanine racemase [K01775; EC 5.1.1.1]
* TL13_0649: UDP-N-acetylmuramoylalanyl-D-glutamyl-2,6-diaminopimelate--D-alanyl-D-alanine ligase [K01929; EC 6.3.2.10]
* mraY (TL13_1543): Phospho-N-acetylmuramoyl-pentapeptide-transferase [K01000; EC 2.7.8.13]
* TL13_0504: UDP-N-acetylglucosamine--N-acetylmuramyl-(pentapeptide) pyrophosphoryl-undecaprenol N-acetylglucosamine transferase [K02563; EC 2.4.1.227]
* TL13_1056: D-alanyl-D-alanine carboxypeptidase [K07260; EC 3.4.17.14]
